Heme synthesis in Kluyvera ascorbata ATCC 33433
Subsystem of AGORA 1.03 Kluyvera ascorbata ATCC 33433, a genome-scale metabolic model of Kluyvera ascorbata ATCC 33433. It holds 9 reactions and 9 genes.

1. Ferrochelatase, Cytosol (FCLTc)
   Fe2+ + Protoporphyrin -> 2 H+ + Protoheme  (cytosol)
   Genes: g.241367.CDS.371

2. Heme O synthase (HEMEOS), EC 2.5.1.-
   Farnesyl diphosphate + H2O + Protoheme -> Heme O + Diphosphate  (cytosol)
   Genes: g.241367.CDS.2107

3. glutamate-1-semialdehyde aminotransferase (G1SAT), EC 5.4.3.8
   L-Glutamate 1-semialdehyde <-> 5-Amino-4-oxopentanoate  (cytosol)
   Genes: g.241367.CDS.546

4. Porphobilinogen Synthase (PPBNGS), EC 4.2.1.24
   2 5-Amino-4-oxopentanoate -> 2 H2O + H+ + Porphobilinogen  (cytosol)
   Genes: g.241367.CDS.3569

5. Hydroxymethylbilane Synthase (HMBS), EC 2.5.1.61, 4.3.1.8
   H2O + 4 Porphobilinogen -> Hydroxymethylbilane + 4 Ammonium  (cytosol)
   Genes: g.241367.CDS.3617

6. Uroporphyrinogen-Iii Synthase (UPP3S), EC 4.2.1.75
   Hydroxymethylbilane -> H2O + Uroporphyrinogen III  (cytosol)
   Genes: g.241367.CDS.3803 or g.241367.CDS.4174

7. Uroporphyrinogen Decarboxylase (Uroporphyrinogen Iii) (UPPDC1), EC 4.1.1.37
   4 H+ + Uroporphyrinogen III -> 4 CO2 + Coproporphyrinogen III  (cytosol)
   Genes: g.241367.CDS.3767

8. Coproporphyrinogen Oxidase (O2 Required) (CPPPGO), EC 1.3.3.3
   Coproporphyrinogen III + 2 H+ + O2 -> 2 CO2 + 2 H2O + Protoporphyrinogen IX  (cytosol)
   Genes: g.241367.CDS.770

9. uroporphyrinogen decarboxylase (uroporphyrinogen I) (UPPDC2b)
   UroporphyrinogenI + 4 H+ -> 4 CO2 + Coproporphyrinogen I  (cytosol)
   Genes: g.241367.CDS.3767